Dorea longicatena DSM 13814 (cgj-tang/MAMBO_MCMC_run): Cell wall biosynthesis
Organism: Dorea longicatena DSM 13814
6 reactions and 5 genes.
The model file names no subsystems; reactions are grouped by the subsystem or pathway that their identifiers have in BiGG, VMH, KEGG or MetaCyc, so a group may be only a fragment of its pathway.

reaction | equation | compartment | EC | gene rule | PMID
HDG3PACT: Hexadecanoyl(palmitoyl)-glycerol-3-phosphate O-acyltransferase | Glycerol 3-phosphate + fa6coa,Iso-C16:0 CoA Isohexadecanoyl-CoA <-> 1-hexadecanoyl-sn-glycerol 3-phosphate + Coenzyme A | cytosol | - | 0000000.0.peg.587 and 0000000.0.peg.642 | -
PEPGLY: Peptidoglycan subunit synthesis | Peptidoglycan polymer (n-1 subunits) + proton + Undecaprenyl-diphospho-N-acetylmuramoyl-(N-acetylglucosamine)-L-ala-D-glu-meso-2,6-diaminopimeloyl-D-ala-D-ala -> Peptidoglycan polymer (n subunits) + carbon dioxide + Undecaprenyl diphosphate | cytosol | - | 0000000.0.peg.195 | -
TDG3PACT: Tetradecanoyl-CoA(myristoyl)-glycerol-3-phosphate O-acyltransferase | Glycerol 3-phosphate + Tetradecanoyl-CoA (n-C14:0CoA) <-> 1-tetradecanoyl-sn-glycerol 3-phosphate + Coenzyme A | cytosol | - | 0000000.0.peg.587 and 0000000.0.peg.642 | -
TECAAE: Teichoic acid D-alanine substituted export | Peptidoglycan polymer (n-1 subunits) + Prenol-45n teichoic acid-alanine substituted <-> glycerol teichoic acid (n=45), linked, D-ala substituted + Undecaprenyl phosphate | cytosol | - | 0000000.0.peg.2378 or 0000000.0.peg.2638 | -
TECAGE: Teichoic acid glucose substituted export | Peptidoglycan polymer (n-1 subunits) + Prenol-45n teichoic acid-glucose substituted <-> glycerol teichoic acid (n=45), linked, glucose substituted + Undecaprenyl phosphate | cytosol | - | 0000000.0.peg.2378 or 0000000.0.peg.2638 | -
TECAUE: Teichoic acid unsubstituted export | Peptidoglycan polymer (n-1 subunits) + Prenol-45n teichoic acid <-> glycerol teichoic acid (n=45), linked, unsubstituted + Undecaprenyl phosphate | cytosol | - | 0000000.0.peg.2378 or 0000000.0.peg.2638 | -